Pyrimidine Biosynthesis in Homo sapiens
Subsystem of Homo sapiens (RyanYip-Kat/scCompass), a genome-scale metabolic model of Homo sapiens. It holds 8 reactions and 6 genes.

1. Carbamoyl-phosphate synthase (glutamine-hydrolysing) (CBPS), EC 6.3.5.5
   2 ATP + L-Glutamine + H2O + Bicarbonate → 2 ADP + Carbamoyl phosphate + L-Glutamate + 2 H+ + Phosphate  (cytosol)
   Genes: CAD

2. Aspartate carbamoyltransferase (ASPCT), EC 2.1.3.2
   L-Aspartate + Carbamoyl phosphate ⇌ N-Carbamoyl-L-aspartate + H+ + Phosphate  (cytosol)
   Genes: CAD

3. Dihydroorotase (DHORTS), EC 3.5.2.3
   (S)-Dihydroorotate + H2O ⇌ N-Carbamoyl-L-aspartate + H+  (cytosol)
   Genes: CAD

4. CTP synthase (glutamine) (CTPS2), EC 6.3.4.2
   ATP + L-Glutamine + H2O + UTP → ADP + CTP + L-Glutamate + 2 H+ + Phosphate  (cytosol)
   Genes: CTPS2 or CTPS2

5. Dihydoorotic acid dehydrogenase (quinone10) (DHORD9)
   (S)-Dihydroorotate [cytosol] + Q10 c [mitochondria] → Orotate [cytosol] + Q10h2 c [mitochondria]
   Genes: DHODH

6. Orotate phosphoribosyltransferase (ORPT), EC 2.4.2.10
   Orotidine 5'-phosphate + Diphosphate ⇌ Orotate + 5-Phospho-alpha-D-ribose 1-diphosphate  (cytosol)
   Genes: UMPS

7. Orotidine-5'-phosphate decarboxylase (OMPDC), EC 4.1.1.23
   H+ + Orotidine 5'-phosphate → CO2 + UMP  (cytosol)
   Genes: UMPS

8. Uridine kinase  ATPUridine (URIK1), EC 2.7.1.213, 2.7.1.48
   ATP + Uridine → ADP + H+ + UMP  (cytosol)
   Genes: UCK2 or UCK1